Path2Models BMID000000142558: Histidine metabolism
Organism: Bacillus amyloliquefaciens IT-45
15 reactions and 14 genes.
The model assigns no subsystems; reactions are grouped by the KEGG pathway of their KEGG reaction, so a group may be only a fragment of its pathway. Arrows are two-way because the pipeline did not curate directions.

1. 4-imidazolone-5-propanoate amidohydrolase (MNXR55662_i), EC 3.5.2.7
   H(+) + H2O + 4-Imidazolone-5-propanoate <=> H(+) + N-formimidoyl-L-glutamate(1-)  (intracellular)
   Genes: KSO_000840
   KEGG R02288

2. N-Formimino-L-glutamate formiminohydrolase (MNXR33152_i), EC 3.5.3.8
   H2O + N-formimidoyl-L-glutamate(1-) <=> formamide + L-glutamate  (intracellular)
   Genes: KSO_000835
   KEGG R02285

3. 5-Amino-2-oxopentanoate:2-oxoglutarate aminotransferase (MNXR31722_i), EC 2.6.1.9
   3-(imidazol-4-yl)-2-oxopropyl phosphate(2-) + L-glutamate <=> L-histidinol phosphate(1-) + 2-oxoglutarate  (intracellular)
   Genes: KSO_009030
   KEGG R03243

4. L-Histidinol-phosphate phosphohydrolase (MNXR2969_i), EC 3.1.3.15
   L-histidinol(1+) + phosphate <=> L-histidinol phosphate(1-) + H2O  (intracellular)
   Genes: KSO_005750
   KEGG R03013

5. R04558 (MNXR31741_i), EC 2.4.2.-, 4.1.3.-
   H(+) + D-erythro-1-(imidazol-4-yl)glycerol 3-phosphate(2-) + 5-amino-1-(5-phospho-D-ribosyl)imidazole-4-carboxamide(2-) + L-glutamate <=> 5-[(5-phospho-1-deoxy-D-ribulos-1-ylimino)methylamino]-1-(5-phospho-D-ribosyl)imidazole-4-carboxamide + L-glutamine zwitterion  (intracellular)
   Genes: KSO_003055 or KSO_003045
   KEGG R04558

6. N-(5'-Phospho-D-ribosylformimino)-5-amino-1- (5''-phospho-D-ribosyl)-4-imidazolecarboxamide ketol-isomerase (MNXR4439_i), EC 5.3.1.16
   1-(5-phospho-D-ribosyl)-5-[(5-phospho-D-ribosylamino)methylideneamino]imidazole-4-carboxamide(4-) <=> 5-[(5-phospho-1-deoxy-D-ribulos-1-ylimino)methylamino]-1-(5-phospho-D-ribosyl)imidazole-4-carboxamide  (intracellular)
   Genes: KSO_003050
   KEGG R04640

7. 5-Formiminotetrahydrofolate:L-glutamate N-formiminotransferase (MNXR32839_i), EC 2.1.2.5, 4.3.1.4
   L-glutamate + 5-formimidoyltetrahydrofolate(2-) <=> N-formimidoyl-L-glutamate(1-) + (6S)-5,6,7,8-tetrahydrofolate  (intracellular)
   Genes: KSO_000835
   KEGG R02287

8. 4,5-Dihydro-4-oxo-5-imidazolepropanoate hydro-lyase (MNXR56038_i), EC 4.2.1.49
   H(+) + 4-Imidazolone-5-propanoate <=> H(+) + H2O + trans-urocanate  (intracellular)
   Genes: KSO_000845
   KEGG R02914

9. L-histidine ammonia-lyase (urocanate-forming) (MNXR2963_i), EC 4.3.1.3
   NH4(+) + trans-urocanate <=> L-histidine zwitterion  (intracellular)
   Genes: KSO_000850
   KEGG R01168

10. L-histidinal:NAD+ oxidoreductase (MNXR59227_i), EC 1.1.1.23
   H2O + L-histidinal + NAD(+) <=> 2 H(+) + NADH(2-) + L-histidine zwitterion  (intracellular)
   Genes: KSO_003035
   KEGG R01163

11. L-Histidinol:NAD+ oxidoreductase (MNXR58251_i), EC 1.1.1.23
   H(+) + NADH(2-) + L-histidinal <=> L-histidinol(1+) + NAD(+)  (intracellular)
   Genes: KSO_003035
   KEGG R03012

12. 1-(5-phospho-D-ribosyl)-ATP:diphosphate phospho-alpha-D-ribosyl-transferase (MNXR55088_i), EC 2.4.2.17
   ATP + 5-phosphoribosyl diphosphate <=> diphosphate(3-) + 1-(5-phospho-D-ribosyl)-ATP  (intracellular)
   Genes: KSO_003025 or KSO_003030
   KEGG R01071

13. Phosphoribosyl-ATP pyrophosphohydrolase (MNXR4426_i), EC 3.6.1.31
   H(+) + diphosphate(3-) + 1-(5-phosphoribosyl)-5'-AMP <=> 1-(5-phospho-D-ribosyl)-ATP + H2O  (intracellular)
   Genes: KSO_003060
   KEGG R04035

14. D-erythro-1-(Imidazol-4-yl)glycerol 3-phosphate hydro-lyase (MNXR3090_i), EC 4.2.1.19
   3-(imidazol-4-yl)-2-oxopropyl phosphate(2-) + H2O <=> D-erythro-1-(imidazol-4-yl)glycerol 3-phosphate(2-)  (intracellular)
   Genes: KSO_003040
   KEGG R03457

15. 1-(5-phospho-D-ribosyl)-AMP 1,6-hydrolase (MNXR4424_i), EC 3.5.4.19
   1-(5-phospho-D-ribosyl)-5-[(5-phospho-D-ribosylamino)methylideneamino]imidazole-4-carboxamide(4-) <=> 1-(5-phosphoribosyl)-5'-AMP + H2O  (intracellular)
   Genes: KSO_003060
   KEGG R04037

Genes: KSO_000835, KSO_000840, KSO_000845, KSO_000850, KSO_003025, KSO_003030, KSO_003035, KSO_005750, KSO_009030, KSO_003040, KSO_003050, KSO_003060, KSO_003055, KSO_003045